A KEGG organism pathway
Organism: Acinetobacter sp. TGL-Y2 (Prokaryotes > Bacteria > other Gammaproteobacteria > Acinetobacter)
Projected from a reference pathway through KEGG orthologs, so not all of it need apply to this organism.

[Reaction sequence 1]
1) Acetyl-CoA <=> Acetyl phosphate. Acetyl-CoA + Orthophosphate <=> CoA + Acetyl phosphate (R00230, EC 2.3.1.8). Catalysed by phosphate acetyltransferase: AMD27_02405.
2) Acetyl phosphate <=> Acetate. ATP + Acetate <=> ADP + Acetyl phosphate (R00315, EC 2.7.2.1). Catalysed by acetate kinase: AMD27_02410.

This pathway is Taurine and hypotaurine metabolism - Acinetobacter sp. TGL-Y2.
KEGG pathway acv00430
Class: Metabolism > Metabolism of other amino acids

[Modules complete in this genome]
Phosphate acetyltransferase-acetate kinase pathway, acetyl-CoA => acetate (M00579)
